One subsystem of AGORA2 Streptococcus mutans T4, a genome-scale metabolic model of Streptococcus mutans T4, version 2.01: 150 reactions and 108 genes.

- 4-Aminobenzoate [extracellular space] + H+ [extracellular space] => 4-Aminobenzoate [cytosol] + H+ [cytosol]. 4-aminobenzoic acid transport via proton symport, no gene assigned.
- Acetaldehyde [extracellular space] <=> Acetaldehyde [cytosol]. Acetaldehyde Reversible Transport, no gene assigned.
- N-acetyl-D-glucosamine [extracellular space] + H+ [extracellular space] => N-acetyl-D-glucosamine [cytosol] + H+ [cytosol]. N-acetylglucosamine transport via proton symport irreversible, no gene assigned.
- N-acetyl-D-glucosamine [extracellular space] + Phosphoenolpyruvate [cytosol] => N-acetyl-D-glucosamine 6-phosphate(2-) [cytosol] + Pyruvate [cytosol]. N-Acetyl-D-glucosamine transport via PEP:Pyr PTS (EC 2.7.1.69), encoded by unknown genes and SMU63_RS00625.
- (R)-Acetoin [extracellular space] <=> (R)-Acetoin [cytosol]. R acetoin diffusion, no gene assigned.
- Acetate [extracellular space] <=> Acetate [cytosol]. acetate transporter, no gene assigned.
- Adenine [extracellular space] + H+ [extracellular space] => Adenine [cytosol] + H+ [cytosol]. adenine transport in via proton symport, no gene assigned.
- Adenosylcobalamin [extracellular space] + ATP [cytosol] + H2O [cytosol] => Adenosylcobalamin [cytosol] + ADP [cytosol] + H+ [cytosol] + phosphate [cytosol]. Adenosylcobalamin transport via ABC system, encoded by 857132.3.418_58.peg.
- L-alanyl-L-aspartate [extracellular space] + ATP [cytosol] + H2O [cytosol] => ADP [cytosol] + L-alanyl-L-aspartate [cytosol] + H+ [cytosol] + phosphate [cytosol]. L-alanyl-L-aspartate transport via ABC system, encoded by SMU63_RS03965 or SMU63_RS03955 or SMU63_RS03960 or SMU63_RS03945.
- L-alanyl-L-glutamine [extracellular space] + ATP [cytosol] + H2O [cytosol] => ADP [cytosol] + L-alanyl-L-glutamine [cytosol] + H+ [cytosol] + phosphate [cytosol]. L-alanyl-L-glutamine transport via ABC system, encoded by SMU63_RS03965 or SMU63_RS03955 or SMU63_RS03960 or SMU63_RS03945.
- L-alanyl-L-glutamate [extracellular space] + ATP [cytosol] + H2O [cytosol] => ADP [cytosol] + L-alanyl-L-glutamate [cytosol] + H+ [cytosol] + phosphate [cytosol]. L-alanyl-L-glutamate transport via ABC system, encoded by SMU63_RS03965 or SMU63_RS03955 or SMU63_RS03960 or SMU63_RS03945.
- L-alanylglycine [extracellular space] + ATP [cytosol] + H2O [cytosol] => ADP [cytosol] + L-alanylglycine [cytosol] + H+ [cytosol] + phosphate [cytosol]. L-alanylglycine transport via ABC system, encoded by SMU63_RS03965 or SMU63_RS03955 or SMU63_RS03960 or SMU63_RS03945.
- L-alanyl-L-histidine [extracellular space] + ATP [cytosol] + H2O [cytosol] => ADP [cytosol] + L-alanyl-L-histidine [cytosol] + H+ [cytosol] + phosphate [cytosol]. L-alanyl-L-histidine transport via ABC system, encoded by SMU63_RS03965 or SMU63_RS03955 or SMU63_RS03960 or SMU63_RS03945.
- L-alanyl-L-leucine [extracellular space] + ATP [cytosol] + H2O [cytosol] => ADP [cytosol] + L-alanyl-L-leucine [cytosol] + H+ [cytosol] + phosphate [cytosol]. L-alanyl-L-leucine transport via ABC system, encoded by SMU63_RS03965 or SMU63_RS03955 or SMU63_RS03960 or SMU63_RS03945.
- L-alanyl-L-threonine [extracellular space] + ATP [cytosol] + H2O [cytosol] => ADP [cytosol] + L-alanyl-L-threonine [cytosol] + H+ [cytosol] + phosphate [cytosol]. L-alanyl-L-threonine transport via ABC system, encoded by SMU63_RS03965 or SMU63_RS03955 or SMU63_RS03960 or SMU63_RS03945.
- L-alanine [extracellular space] + H+ [extracellular space] <=> L-alanine [cytosol] + H+ [cytosol]. L-Alanine Reversible Transport via Proton Symport, no gene assigned.
- Arbutin [extracellular space] + Phosphoenolpyruvate [cytosol] => Arbutin 6-phosphate [cytosol] + Pyruvate [cytosol]. arbutin transport via PEP:Pyr PTS, encoded by SMU63_RS04060 and unknown gene and SMU63_RS04060 and SMU63_RS04060 and SMU63_RS00625.
- L-arabinose [extracellular space] + ATP [cytosol] + H2O [cytosol] => ADP [cytosol] + L-arabinose [cytosol] + H+ [cytosol] + phosphate [cytosol]. L-arabinose transport via ABC system (EC 3.6.3.17), encoded by (SMU63_RS05170 and SMU63_RS05175 and SMU63_RS05165) or (SMU63_RS04580 or SMU63_RS05155).
- L-arginine [extracellular space] + ATP [cytosol] + H2O [cytosol] => ADP [cytosol] + L-arginine [cytosol] + H+ [cytosol] + phosphate [cytosol]. L-arginine transport via ABC system (EC 3.6.3.21), encoded by 857132.3.1139_30.peg.
- Arsenobetaine [extracellular space] + ATP [cytosol] + H2O [cytosol] => ADP [cytosol] + Arsenobetaine [cytosol] + H+ [cytosol] + phosphate [cytosol]. arsenobetaine transport in via ABC system, encoded by SMU63_RS08845 and SMU63_RS08840 and SMU63_RS08845.
- L-aspartate [extracellular space] + H+ [extracellular space] <=> L-aspartate [cytosol] + H+ [cytosol]. L-aspartate reversible transport via proton symport, no gene assigned.
- ATP [cytosol] + butanesulfonate [extracellular space] + H2O [cytosol] => ADP [cytosol] + butanesulfonate [cytosol] + H+ [cytosol] + phosphate [cytosol]. butanesulfonate transport via ABC system, encoded by SMU63_RS05395 and unknown genes.
- Benzamide [extracellular space] + H+ [extracellular space] <=> Benzamide [cytosol] + H+ [cytosol]. Benzamide transport via proton symport, no gene assigned.
- benzoate [cytosol] => benzoate [extracellular space]. beta-glucuronidase reaction product export Benzoate, no gene assigned.
- calcium(2+) [extracellular space] + H+ [cytosol] => calcium(2+) [cytosol] + H+ [extracellular space]. Calcium transport via proton antiport, irreversible, no gene assigned.
- ATP [cytosol] + Cadmium [cytosol] + H2O [cytosol] => ADP [cytosol] + Cadmium [extracellular space] + H+ [cytosol] + phosphate [cytosol]. cadmium transport out via ABC system (EC 3.6.3.3, 3.6.3.46), encoded by SMU63_RS03565.
- cellobiose [extracellular space] + Phosphoenolpyruvate [cytosol] => 6-Phospho-beta-D-glucosyl-(1,4)-D-glucose [cytosol] + Pyruvate [cytosol]. cellobiose transport via PEPPyr PTS, encoded by (SMU63_RS08060 and SMU63_RS08070) or SMU63_RS08050.
- ATP [cytosol] + L-cysteinylglycine [extracellular space] + H2O [cytosol] => ADP [cytosol] + L-cysteinylglycine [cytosol] + H+ [cytosol] + phosphate [cytosol]. L-cysteinylglycine transport via ABC system, encoded by SMU63_RS03965 or SMU63_RS03955 or SMU63_RS03960 or SMU63_RS03945.
- ATP [cytosol] + Choline [extracellular space] + H2O [cytosol] => ADP [cytosol] + Choline [cytosol] + H+ [cytosol] + phosphate [cytosol]. choline transport via ABC system, encoded by SMU63_RS07825 and SMU63_RS07820 and SMU63_RS07830 and SMU63_RS07815.
- ATP [cytosol] + Choline sulfate [extracellular space] + H2O [cytosol] => ADP [cytosol] + Choline sulfate [cytosol] + H+ [cytosol] + phosphate [cytosol]. Choline ABC transport, encoded by SMU63_RS07830 and SMU63_RS07815 and SMU63_RS07820 and SMU63_RS07825.
- Citrate [extracellular space] + H+ [extracellular space] => Citrate [cytosol] + H+ [cytosol]. citrate transport in via proton symport, encoded by I6L88_RS04290.
- CO2 [extracellular space] <=> CO2 [cytosol]. CO2 Transporter via Diffusion, no gene assigned.
- Co2+ [cytosol] <=> Co2+ [extracellular space]. cobalt transport in/out via permease (no H+), encoded by SMU63_RS01490.
- ATP [cytosol] + L-Carnitine [extracellular space] + H2O [cytosol] => ADP [cytosol] + L-Carnitine [cytosol] + H+ [cytosol] + phosphate [cytosol]. L-carnitine transport via ABC system, encoded by SMU63_RS07820 and SMU63_RS07825 and SMU63_RS07830 and SMU63_RS07815.
- ATP [cytosol] + crotonobetaine [extracellular space] + H2O [cytosol] => ADP [cytosol] + crotonobetaine [cytosol] + H+ [cytosol] + phosphate [cytosol]. Crotono-betaine ABC transport, encoded by SMU63_RS08845 and SMU63_RS08840 and SMU63_RS08845.
- ATP [cytosol] + L-cysteine [extracellular space] + H2O [cytosol] => ADP [cytosol] + L-cysteine [cytosol] + H+ [cytosol] + phosphate [cytosol]. L-cysteine transport via ABC system (EC 3.6.3.21), encoded by 857132.3.29_19.peg or 857132.3.30_20.peg or 857132.3.72_19.peg.
- Diacetyl [cytosol] + H+ [extracellular space] => Diacetyl [extracellular space] + H+ [cytosol]. diacetyl transport out via proton antiport, no gene assigned.
- ATP [cytosol] + Gemcitabine [extracellular space] + H2O [cytosol] => ADP [cytosol] + Gemcitabine [cytosol] + H+ [cytosol] + phosphate [cytosol]. Gemcitabine (2,2-difluorodeoxycytidine) Purine nucleoside ABC transporter, encoded by 857132.3.553_25.peg or 857132.3.554_24.peg or 857132.3.555_23.peg or 857132.3.556_22.peg.
- 2,2-Difluorodeoxyuridine [cytosol] => 2,2-Difluorodeoxyuridine [extracellular space]. 2,2-Difluorodeoxyuridine export, encoded by 857132.3.553_25.peg or 857132.3.554_24.peg or 857132.3.555_23.peg or 857132.3.556_22.peg.
- ATP [cytosol] + ethanesulfonate [extracellular space] + H2O [cytosol] => ADP [cytosol] + ethanesulfonate [cytosol] + H+ [cytosol] + phosphate [cytosol]. ethanesulfonate transport via ABC system, encoded by unknown genes and SMU63_RS05395.
- Ethanol [extracellular space] + H+ [extracellular space] <=> Ethanol [cytosol] + H+ [cytosol]. ethanol reversible transport via proton symport, no gene assigned.
- ATP [cytosol] + Fe2+ [extracellular space] + H2O [cytosol] => ADP [cytosol] + Fe2+ [cytosol] + H+ [cytosol] + phosphate [cytosol]. iron (II) transport via ABC system, encoded by WP_002263563.1 or SMU63_RS00385.
- ATP [cytosol] + Fe3+ [extracellular space] + H2O [cytosol] => ADP [cytosol] + Fe3+ [cytosol] + H+ [cytosol] + phosphate [cytosol]. iron (III) transport via ABC system (EC 3.6.3.30), no gene assigned.
- ATP [cytosol] + Ferrichrome [extracellular space] + H2O [cytosol] => ADP [cytosol] + Ferrichrome [cytosol] + H+ [cytosol] + phosphate [cytosol]. Ferrichrome transport via ABC module, encoded by SMU63_RS01135 and unknown genes.
- ATP [cytosol] + 2 Citrate [extracellular space] + Fe3+ [extracellular space] + H2O [cytosol] => ADP [cytosol] + 2 Citrate [cytosol] + Fe3+ [cytosol] + H+ [cytosol] + phosphate [cytosol]. iron (III) dicitrate transport via ABC system, encoded by SMU63_RS01130.
- Formate [extracellular space] <=> Formate [cytosol]. formate transport via diffusion, no gene assigned.
- D-Fructose [extracellular space] + Phosphoenolpyruvate [cytosol] => D-Fructose 1-phosphate [cytosol] + Pyruvate [cytosol]. D-fructose transport via PEP:Pyr PTS, encoded by SMU63_RS02630 and unknown gene and SMU63_RS02630 and SMU63_RS02630 and SMU63_RS00625.
- D-Fructose [extracellular space] <=> D-Fructose [cytosol]. Transport of D-Fructose via Uniport, no gene assigned.
- galactitol [extracellular space] + Phosphoenolpyruvate [cytosol] => Galactitol 1-phosphate [cytosol] + Pyruvate [cytosol]. Galactitol transport via PEP:Pyr PTS, encoded by unknown genes and SMU63_RS00625 and unknown gene.
- ATP [cytosol] + D-Galactose [extracellular space] + H2O [cytosol] => ADP [cytosol] + D-Galactose [cytosol] + H+ [cytosol] + phosphate [cytosol]. D-galactose transport via ABC system (EC 3.6.3.17), no gene assigned.
- D-Glucosamine [extracellular space] + Phosphoenolpyruvate [cytosol] => D-Glucosamine 6-phosphate [cytosol] + Pyruvate [cytosol]. D-glucosamine transport via PEP:Pyr PTS, encoded by SMU63_RS00625 and unknown gene.
- ATP [cytosol] + gamma-butyrobetaine [extracellular space] + H2O [cytosol] => ADP [cytosol] + gamma-butyrobetaine [cytosol] + H+ [cytosol] + phosphate [cytosol]. gbbtn[c] ABC transport, encoded by SMU63_RS08845 and SMU63_RS08840 and SMU63_RS08845.
- ATP [cytosol] + D-glucose [extracellular space] + H2O [cytosol] => ADP [cytosol] + D-glucose [cytosol] + H+ [cytosol] + phosphate [cytosol]. D-glucose transport via ABC system (EC 3.6.3.17), encoded by (SMU63_RS05165 and SMU63_RS05175 and SMU63_RS05170) or (SMU63_RS05155 or SMU63_RS04580).
- D-glucose [extracellular space] + Phosphoenolpyruvate [cytosol] => D-Glucose 6-phosphate [cytosol] + Pyruvate [cytosol]. D-glucose transport via PEP:Pyr PTS, encoded by (SMU63_RS00625 and unknown genes or (SMU63_RS03515 and SMU63_RS03515).
- ATP [cytosol] + L-glutamine [extracellular space] + H2O [cytosol] => ADP [cytosol] + L-glutamine [cytosol] + H+ [cytosol] + phosphate [cytosol]. L-glutamine transport via ABC system (EC 3.6.3.21), encoded by 857132.3.1062_25.peg.
- L-glutamate [extracellular space] + H+ [extracellular space] <=> L-glutamate [cytosol] + H+ [cytosol]. L-glutamate transport via proton symport, reversible, no gene assigned.
- ATP [cytosol] + Glycyl-L-asparagine [extracellular space] + H2O [cytosol] => ADP [cytosol] + Glycyl-L-asparagine [cytosol] + H+ [cytosol] + phosphate [cytosol]. Glycyl-L-asparagine transport via ABC system, encoded by SMU63_RS03965 or SMU63_RS03955 or SMU63_RS03960 or SMU63_RS03945.
- ATP [cytosol] + Glycyl-L-aspartate [extracellular space] + H2O [cytosol] => ADP [cytosol] + Glycyl-L-aspartate [cytosol] + H+ [cytosol] + phosphate [cytosol]. Glycyl-L-aspartate transport via ABC system, encoded by SMU63_RS03965 or SMU63_RS03955 or SMU63_RS03960 or SMU63_RS03945.
- ATP [cytosol] + glycine betaine [extracellular space] + H2O [cytosol] => ADP [cytosol] + glycine betaine [cytosol] + H+ [cytosol] + phosphate [cytosol]. Glycine betaine transport via ABC system, encoded by (SMU63_RS08845 and SMU63_RS08845 and SMU63_RS08840) or SMU63_RS08680 or SMU63_RS08685 or SMU63_RS08840.
- ATP [cytosol] + Gly-Cys [extracellular space] + H2O [cytosol] => ADP [cytosol] + Gly-Cys [cytosol] + H+ [cytosol] + phosphate [cytosol]. Gly-Cys ABC transporter, encoded by SMU63_RS03965 or SMU63_RS03955 or SMU63_RS03960 or SMU63_RS03945.
- ATP [cytosol] + Glycyl-L-glutamine [extracellular space] + H2O [cytosol] => ADP [cytosol] + Glycyl-L-glutamine [cytosol] + H+ [cytosol] + phosphate [cytosol]. Glycyl-L-glutamine transport via ABC system, encoded by SMU63_RS03965 or SMU63_RS03955 or SMU63_RS03960 or SMU63_RS03945.
- ATP [cytosol] + Glycyl-L-glutamate [extracellular space] + H2O [cytosol] => ADP [cytosol] + Glycyl-L-glutamate [cytosol] + H+ [cytosol] + phosphate [cytosol]. Glycyl-L-glutamate transport via ABC system, encoded by SMU63_RS03965 or SMU63_RS03955 or SMU63_RS03960 or SMU63_RS03945.
- Glycylleucine [extracellular space] + H+ [extracellular space] => Glycylleucine [cytosol] + H+ [cytosol]. Transport of Glycylleucine by the Apical Pept1 Amino Acid Transporters, encoded by SMU63_RS03965 or SMU63_RS03955 or SMU63_RS03960 or SMU63_RS03945.
- ATP [cytosol] + Glycyl-L-methionine [extracellular space] + H2O [cytosol] => ADP [cytosol] + Glycyl-L-methionine [cytosol] + H+ [cytosol] + phosphate [cytosol]. Glycyl-L-methionine transport via ABC system, encoded by SMU63_RS03965 or SMU63_RS03955 or SMU63_RS03960 or SMU63_RS03945.
- ATP [cytosol] + Glycylphenylalanine [extracellular space] + H2O [cytosol] => ADP [cytosol] + Glycylphenylalanine [cytosol] + H+ [cytosol] + phosphate [cytosol]. Glycyl-L-phenylalanine transport via ABC system, encoded by SMU63_RS03965 or SMU63_RS03955 or SMU63_RS03960 or SMU63_RS03945.
- ATP [cytosol] + Glycylproline [extracellular space] + H2O [cytosol] => ADP [cytosol] + Glycylproline [cytosol] + H+ [cytosol] + phosphate [cytosol]. Glycyl-L-proline transport via ABC system, encoded by SMU63_RS03965 or SMU63_RS03955 or SMU63_RS03960 or SMU63_RS03945.
- ATP [cytosol] + Glycyl-L-tyrosine [extracellular space] + H2O [cytosol] => ADP [cytosol] + Glycyl-L-tyrosine [cytosol] + H+ [cytosol] + phosphate [cytosol]. Glycyl-L-tyrosine transport via ABC system, encoded by SMU63_RS03965 or SMU63_RS03955 or SMU63_RS03960 or SMU63_RS03945.
- Guanine [extracellular space] + H+ [extracellular space] => Guanine [cytosol] + H+ [cytosol]. guanine transport in via proton symport, no gene assigned.
- H2O [extracellular space] <=> H2O [cytosol]. H2O Transport via Diffusion, no gene assigned.
- ATP [cytosol] + H2O [cytosol] + Protoheme [extracellular space] => ADP [cytosol] + H+ [cytosol] + Protoheme [cytosol] + phosphate [cytosol]. Heme transport via ABC system (EC 3.6.3.41), no gene assigned.
- ATP [cytosol] + H2O [cytosol] + hexanesulfonate [extracellular space] => ADP [cytosol] + H+ [cytosol] + hexanesulfonate [cytosol] + phosphate [cytosol]. hexanesulfonate transport via ABC system, encoded by unknown genes and SMU63_RS05395.
- ATP [cytosol] + H2O [cytosol] + Hg2+ [cytosol] => ADP [cytosol] + H+ [cytosol] + Hg2+ [extracellular space] + phosphate [cytosol]. Mercury (Hg+2) ABC transporter, encoded by SMU63_RS03565.
- L-histidine [cytosol] <=> L-histidine [extracellular space]. Transport of L-Histidine by Y+ Transporter, encoded by 857132.3.1346_16.peg.
- 4-Amino-5-hydroxymethyl-2-methylpyrimidine [extracellular space] + ATP [cytosol] + H2O [cytosol] => 4-Amino-5-hydroxymethyl-2-methylpyrimidine [cytosol] + ADP [cytosol] + H+ [cytosol] + phosphate [cytosol]. Hydroxymethylpyrimidine transport via ABC, encoded by 857132.3.1298.peg.
- ATP [cytosol] + H2O [cytosol] + L-isoleucine [extracellular space] => ADP [cytosol] + H+ [cytosol] + L-isoleucine [cytosol] + phosphate [cytosol]. L-isoleucine transport via ABC system, encoded by 857132.3.177_24.peg or 857132.3.178_25.peg or 857132.3.179_26.peg or 857132.3.180_23.peg or 857132.3.181_22.peg.
- ATP [cytosol] + H2O [cytosol] + Chicory inulin [extracellular space] => ADP [cytosol] + H+ [cytosol] + Chicory inulin [cytosol] + phosphate [cytosol]. Inulin import through ABC transport system, no gene assigned.
- ATP [cytosol] + H2O [cytosol] + Isethionic acid [extracellular space] => ADP [cytosol] + H+ [cytosol] + Isethionic acid [cytosol] + phosphate [cytosol]. isethionate transport via ABC system, encoded by SMU63_RS05395 and unknown genes.
- Lactose [extracellular space] + Phosphoenolpyruvate [cytosol] => Lactose 6-phosphate [cytosol] + Pyruvate [cytosol]. Lactose transport via PEP:Pyr PTS (EC 2.8.3.1), encoded by SMU63_RS03060 or SMU63_RS03065 or SMU63_RS03060.
- L-cysteate(1-) [extracellular space] + ATP [cytosol] + H2O [cytosol] => L-cysteate(1-) [cytosol] + ADP [cytosol] + H+ [cytosol] + phosphate [cytosol]. L-cysteate transport via ABC system, encoded by unknown genes and SMU63_RS05395.
- ATP [cytosol] + H2O [cytosol] + L-leucine [extracellular space] => ADP [cytosol] + H+ [cytosol] + L-leucine [cytosol] + phosphate [cytosol]. L-leucine transport via ABC system, encoded by 857132.3.177_24.peg or 857132.3.178_25.peg or 857132.3.179_26.peg or 857132.3.180_23.peg or 857132.3.181_22.peg.
- H+ [extracellular space] + L-leucine [extracellular space] <=> H+ [cytosol] + L-leucine [cytosol]. L-leucine reversible transport via proton symport, no gene assigned.
- H+ [extracellular space] + L-lysine [extracellular space] <=> H+ [cytosol] + L-lysine [cytosol]. L-lysine reversible transport via proton symport, encoded by 857132.3.1140_28.peg.
- H+ [extracellular space] + L-lactate [extracellular space] <=> H+ [cytosol] + L-lactate [cytosol]. L-Lactate Reversible Transport via Proton Symport, no gene assigned.
- ATP [cytosol] + H2O [cytosol] + Maltohexaose [extracellular space] => ADP [cytosol] + H+ [cytosol] + Maltohexaose [cytosol] + phosphate [cytosol]. maltohexaose transport via ABC system, encoded by SMU63_RS04590 or SMU63_RS04585.
- ATP [cytosol] + H2O [cytosol] + maltotriose [extracellular space] => ADP [cytosol] + H+ [cytosol] + maltotriose [cytosol] + phosphate [cytosol]. Maltotriose transport via ABC system (EC 3.6.3), encoded by SMU63_RS04585 and unknown gene and SMU63_RS04590 and unknown gene.
- ATP [cytosol] + H2O [cytosol] + Maltose [extracellular space] => ADP [cytosol] + H+ [cytosol] + Maltose [cytosol] + phosphate [cytosol]. maltose transport via ABC system (EC 3.6.3.19), encoded by (SMU63_RS05170 and SMU63_RS05175 and SMU63_RS05165) or (SMU63_RS04580 or SMU63_RS05155) or (unknown gene and SMU63_RS04585 and SMU63_RS04590).
- Maltose [extracellular space] + Phosphoenolpyruvate [cytosol] => Maltose 6-phosphate [cytosol] + Pyruvate [cytosol]. maltose transport via PEP:Pyr PTS, encoded by unknown gene and SMU63_RS03515 and SMU63_RS03515 and SMU63_RS00625.
- ATP [cytosol] + H2O [cytosol] + mannotriose (beta-1,4) [extracellular space] => ADP [cytosol] + H+ [cytosol] + mannotriose (beta-1,4) [cytosol] + phosphate [cytosol]. mannotriose transport via ABC transporter, no gene assigned.
- ATP [cytosol] + H2O [cytosol] + D-Mannose [extracellular space] => ADP [cytosol] + H+ [cytosol] + D-Mannose [cytosol] + phosphate [cytosol]. mannose transport via ABC transporter, no gene assigned.
- D-Mannose [extracellular space] + Phosphoenolpyruvate [cytosol] => D-Mannose 6-phosphate [cytosol] + Pyruvate [cytosol]. D-mannose transport via PEP:Pyr PTS, encoded by SMU63_RS04390 or (SMU63_RS00625 and SMU63_RS04380 and SMU63_RS04385 and unknown gene and (SMU63_RS00480 or SMU63_RS04380)).
- ATP [cytosol] + H2O [cytosol] + Melibiose [extracellular space] => ADP [cytosol] + H+ [cytosol] + Melibiose [cytosol] + phosphate [cytosol]. melibiose transport via ABC system (import), no gene assigned.
- ATP [cytosol] + H2O [cytosol] + L-methionyl-L-alanine [extracellular space] => ADP [cytosol] + H+ [cytosol] + L-methionyl-L-alanine [cytosol] + phosphate [cytosol]. L-methionyl-L-alanine transport via ABC system, encoded by SMU63_RS03965 or SMU63_RS03955 or SMU63_RS03960 or SMU63_RS03945.
- ATP [cytosol] + H2O [cytosol] + D-Methionine [extracellular space] => ADP [cytosol] + H+ [cytosol] + D-Methionine [cytosol] + phosphate [cytosol]. D-methionine transport via ABC system, encoded by unknown gene and SMU63_RS09060 and SMU63_RS09075.
- ATP [cytosol] + H2O [cytosol] + L-Methionine Sulfoxide [extracellular space] => ADP [cytosol] + H+ [cytosol] + L-Methionine Sulfoxide [cytosol] + phosphate [cytosol]. L-methionine S-oxide transport via ABC system, encoded by SMU63_RS09075 and unknown gene and SMU63_RS09060.
- ATP [cytosol] + H2O [cytosol] + L-methionine-R-sulfoxide [extracellular space] => ADP [cytosol] + H+ [cytosol] + L-methionine-R-sulfoxide [cytosol] + phosphate [cytosol]. L-methionine R-oxide transport via ABC system, encoded by unknown gene and SMU63_RS09060 and SMU63_RS09075.
- ATP [cytosol] + H2O [cytosol] + L-methionine [extracellular space] => ADP [cytosol] + H+ [cytosol] + L-methionine [cytosol] + phosphate [cytosol]. L-methionine transport via ABC system, encoded by 857132.3.63_28.peg or 857132.3.65_26.peg or 857132.3.68_24.peg or 857132.3.71_25.peg.
- D-Mannitol [extracellular space] + Phosphoenolpyruvate [cytosol] => D-Mannitol 1-phosphate [cytosol] + Pyruvate [cytosol]. mannitol transport via PEP:Pyr PTS, encoded by SMU63_RS06410 and SMU63_RS06420 and unknown gene and SMU63_RS00625 and SMU63_RS06410.
- ATP [cytosol] + H2O [cytosol] + Mn2+ [extracellular space] => ADP [cytosol] + H+ [cytosol] + Mn2+ [cytosol] + phosphate [cytosol]. manganese transport via ABC system (EC 3.6.3.35), encoded by SMU63_RS09210 and unknown gene and SMU63_RS09215 and SMU63_RS09220.
- H+ [extracellular space] + Mn2+ [extracellular space] => H+ [cytosol] + Mn2+ [cytosol]. manganese transport in via proton symport, encoded by SMU63_RS06010.
- ATP [cytosol] + H2O [cytosol] + 3-(n-Morpholino)Propanesulfonic Acid [extracellular space] => ADP [cytosol] + H+ [cytosol] + 3-(n-Morpholino)Propanesulfonic Acid [cytosol] + phosphate [cytosol]. MOPS transport via ABC system, encoded by SMU63_RS05395 and unknown genes.
- ATP [cytosol] + H2O [cytosol] + methanesulfonate [extracellular space] => ADP [cytosol] + H+ [cytosol] + methanesulfonate [cytosol] + phosphate [cytosol]. methanesulfonate transport via ABC system (periplasm), encoded by unknown genes and SMU63_RS05395.
- ATP [cytosol] + H2O [cytosol] + Nicotinate [extracellular space] => ADP [cytosol] + H+ [cytosol] + Nicotinate [cytosol] + phosphate [cytosol]. Nicotinic acid transport in via ABC transporter, encoded by 857132.3.454.peg.
- H+ [cytosol] + Nicotinamide [cytosol] <=> H+ [extracellular space] + Nicotinamide [extracellular space]. Nicotinamide transport by proton symport reversible, no gene assigned.
- Ammonium [extracellular space] <=> Ammonium [cytosol]. Transport of Ammonium ion (EC 3.2.1.18), no gene assigned.
- NMN [extracellular space] => NMN [cytosol]. NMN permease, encoded by 857132.3.1072_8.peg.
- O2 [extracellular space] => O2 [cytosol]. O2 transport in via diffusion, no gene assigned.
- ATP [cytosol] + H2O [cytosol] + Lead [cytosol] => ADP [cytosol] + H+ [cytosol] + Lead [extracellular space] + phosphate [cytosol]. Lead (Pb+2) ABC transporter, encoded by SMU63_RS03565.
- Pimelate [extracellular space] <=> Pimelate [cytosol]. pimelate transport via diffusion, reversible, no gene assigned.
- ATP [cytosol] + H2O [cytosol] + phosphate [extracellular space] => ADP [cytosol] + H+ [cytosol] + 2 phosphate [cytosol]. phosphate transport via ABC system (EC 3.6.3.27), encoded by SMU63_RS06620 and SMU63_RS06615 and (SMU63_RS06630 or SMU63_RS06635) and SMU63_RS06625.
- ATP [cytosol] + H2O [cytosol] + (R)-Pantothenate [extracellular space] => ADP [cytosol] + H+ [cytosol] + phosphate [cytosol] + (R)-Pantothenate [cytosol]. Pantothenate transport via ECF transporter, encoded by 857132.3.130.peg.
- ATP [cytosol] + H2O [cytosol] + L-proline [extracellular space] => ADP [cytosol] + H+ [cytosol] + phosphate [cytosol] + L-proline [cytosol]. L-proline transport via ABC system, encoded by SMU63_RS08680 or SMU63_RS08685.
- ATP [cytosol] + H2O [cytosol] + Putrescine [extracellular space] => ADP [cytosol] + H+ [cytosol] + phosphate [cytosol] + Putrescine [cytosol]. Putrescine-ABC transport (EC 3.6.3.31), encoded by unknown gene and SMU63_RS04085 and SMU63_RS04075 and unknown genes and SMU63_RS04070 and SMU63_RS04080.
- ATP [cytosol] + H2O [cytosol] + Pyridoxamine [extracellular space] => ADP [cytosol] + H+ [cytosol] + phosphate [cytosol] + Pyridoxamine [cytosol]. Pyridoxamine transport via ECF transporter, no gene assigned.
- ATP [cytosol] + H2O [cytosol] + Pyridoxine [extracellular space] => ADP [cytosol] + H+ [cytosol] + phosphate [cytosol] + Pyridoxine [cytosol]. Pyridoxine transport via ECF transporter, encoded by 857132.3.1081_17.peg.
- ATP [cytosol] + H2O [cytosol] + Ubiquinone-8 [extracellular space] => ADP [cytosol] + H+ [cytosol] + phosphate [cytosol] + Ubiquinone-8 [cytosol]. Ubiquinone-8 uptake via ABC transporter, no gene assigned.
- ATP [cytosol] + H2O [cytosol] + Raffinose [extracellular space] => ADP [cytosol] + H+ [cytosol] + phosphate [cytosol] + Raffinose [cytosol]. raffinose transport via ABC system (import), no gene assigned.
- H+ [extracellular space] + Riboflavin [extracellular space] <=> H+ [cytosol] + Riboflavin [cytosol]. riboflavin transport in via proton symport reversible, encoded by SMU63_RS08375.
- ATP [cytosol] + H2O [cytosol] + Riboflavin [extracellular space] => ADP [cytosol] + H+ [cytosol] + phosphate [cytosol] + Riboflavin [cytosol]. Riboflavin Transport (ATP Dependent), encoded by 857132.3.211.peg.
- Phosphoenolpyruvate [cytosol] + Salicin [extracellular space] => Pyruvate [cytosol] + Salicin 6-phosphate [cytosol]. salicin transport via PEP:Pyr PTS, encoded by unknown gene and SMU63_RS04060 and SMU63_RS00625 and SMU63_RS04060 and SMU63_RS04060.
- Phosphoenolpyruvate [cytosol] + D-glucitol [extracellular space] => Pyruvate [cytosol] + D-Sorbitol 6-phosphate [cytosol]. D sorbitol transport via PEPPyr PTS, encoded by SMU63_RS02070 and unknown gene and SMU63_RS02075 and SMU63_RS02080 and SMU63_RS00625.
- H+ [extracellular space] + D-glucitol [extracellular space] <=> H+ [cytosol] + D-glucitol [cytosol]. D sorbitol transport in via proton symport, no gene assigned.
- H+ [extracellular space] + L-serine [extracellular space] <=> H+ [cytosol] + L-serine [cytosol]. L-serine reversible transport via proton symport, no gene assigned.
- H+ [extracellular space] + sulfate [extracellular space] <=> H+ [cytosol] + sulfate [cytosol]. sulfate transport in via proton symport, no gene assigned.
- ATP [cytosol] + H2O [cytosol] + Spermidine [extracellular space] => ADP [cytosol] + H+ [cytosol] + phosphate [cytosol] + Spermidine [cytosol]. spermidine transport via ABC system (EC 3.6.3.31), encoded by unknown gene and SMU63_RS04085 and SMU63_RS04075 and unknown gene and SMU63_RS04070 and unknown gene and SMU63_RS04080.
- Succinate [cytosol] <=> Succinate [extracellular space]. Succinate transport via diffusion, no gene assigned.
- Phosphoenolpyruvate [cytosol] + Sucrose [extracellular space] => Pyruvate [cytosol] + Sucrose 6-phosphate [cytosol]. sucrose transport via PEP:Pyr PTS (EC 2.7.1.69), encoded by SMU63_RS00625 and SMU63_RS01545 and unknown gene and SMU63_RS01545.
- ATP [cytosol] + H2O [cytosol] + sulfoacetate [extracellular space] => ADP [cytosol] + H+ [cytosol] + phosphate [cytosol] + sulfoacetate [cytosol]. sulfoacetate transport via ABC system, encoded by unknown genes and SMU63_RS05395.
- ATP [cytosol] + H2O [cytosol] + Taurine [extracellular space] => ADP [cytosol] + H+ [cytosol] + phosphate [cytosol] + Taurine [cytosol]. taurine transport via ABC system (EC 3.6.3.36), encoded by unknown genes and SMU63_RS05395.
- ATP [cytosol] + H2O [cytosol] + Thiamin [extracellular space] => ADP [cytosol] + H+ [cytosol] + phosphate [cytosol] + Thiamin [cytosol]. thiamine transport via ABC system, encoded by 857132.3.421.peg.
- H+ [extracellular space] + L-threonine [extracellular space] <=> H+ [cytosol] + L-threonine [cytosol]. L-threonine reversible transport via proton symport, no gene assigned.
- Phosphoenolpyruvate [cytosol] + Trehalose [extracellular space] => Pyruvate [cytosol] + alpha,alpha-Trehalose 6-phosphate [cytosol]. trehalose transport via PEP:Pyr PTS (EC 2.7.1.69), encoded by unknown gene and SMU63_RS03485 and SMU63_RS00625 and SMU63_RS03485.
- H+ [extracellular space] + uracil [extracellular space] <=> H+ [cytosol] + uracil [cytosol]. uracil transport in via proton symport reversible, encoded by SMU63_RS02700 or I6L88_RS04970.
- ATP [cytosol] + H2O [cytosol] + L-valine [extracellular space] => ADP [cytosol] + H+ [cytosol] + phosphate [cytosol] + L-valine [cytosol]. L-valine transport via ABC system, encoded by 857132.3.177_24.peg or 857132.3.178_25.peg or 857132.3.179_26.peg or 857132.3.180_23.peg or 857132.3.181_22.peg.
- ATP [cytosol] + H2O [cytosol] + xylitol [extracellular space] => ADP [cytosol] + H+ [cytosol] + phosphate [cytosol] + xylitol [cytosol]. D-xylitol transport via ABC system, no gene assigned.
- ATP [cytosol] + H2O [cytosol] + Zinc [extracellular space] => ADP [cytosol] + H+ [cytosol] + phosphate [cytosol] + Zinc [cytosol]. zinc transport via ABC system (EC 3.6.3.5), encoded by SMU63_RS01265 and unknown gene and (SMU63_RS09380 or SMU63_RS01260).
- Chloride [extracellular space] <=> Chloride [cytosol]. Major Facilitator(MFS) TCDB:2.A.1.14.6, encoded by SMU63_RS01760 or SMU63_RS01755.
- 7-Aminoclonazepam [extracellular space] <=> 7-Aminoclonazepam [cytosol]. 7-Aminoclonazepam transport, reversible, hypothetical reaction, no gene assigned.
- 7-Amino Nitrozepam [extracellular space] <=> 7-Amino Nitrozepam [cytosol]. 7-Amino Nitrozepam transport, reversible, hypothetical reaction, no gene assigned.
- Chloramphenicol [extracellular space] <=> Chloramphenicol [cytosol]. Chloramphenicol transport, reversible, hypothetical reaction, no gene assigned.
- Clonazepam [extracellular space] <=> Clonazepam [cytosol]. Clonazepam transport, reversible, hypothetical reaction, no gene assigned.
- Nitrosochloramphenicol [extracellular space] <=> Nitrosochloramphenicol [cytosol]. Nitrosochloramphenicol transport, reversible, hypothetical reaction, no gene assigned.
- Nitrazepam, Benzalin, Neozepam [extracellular space] <=> Nitrazepam, Benzalin, Neozepam [cytosol]. Nitrazepam transport, reversible, hypothetical reaction, no gene assigned.
- ATP [cytosol] + Cu2+ [extracellular space] + H2O [cytosol] => ADP [cytosol] + Cu2+ [cytosol] + H+ [cytosol] + phosphate [cytosol]. Copper transport via ABC system (EC 3.6.3.4), encoded by SMU63_RS03565 or SMU63_RS09400.
- ATP [cytosol] + Cu2+ [cytosol] + H2O [cytosol] => ADP [cytosol] + Cu2+ [extracellular space] + H+ [cytosol] + phosphate [cytosol]. Copper export via ATPase (EC 3.6.3, 3.6.3.4), encoded by SMU63_RS09400 or SMU63_RS03565.
- ATP [cytosol] + Folate [cytosol] + H2O [cytosol] => ADP [cytosol] + Folate [extracellular space] + H+ [cytosol] + phosphate [cytosol]. Folate Transport by ABCa11, encoded by 857132.3.1724_25.peg or 857132.3.794_27.peg or 857132.3.795_27.peg or 857132.3.796_26.peg.
- ATP [cytosol] + Folate [extracellular space] + H2O [cytosol] => ADP [cytosol] + Folate [cytosol] + H+ [cytosol] + phosphate [cytosol]. Folate transport via ECF transporter, no gene assigned.
- potassium [extracellular space] <=> potassium [cytosol]. potassium transport via uniport reversible (facilitated diffusion), no gene assigned.
- H+ [extracellular space] + potassium [cytosol] => H+ [cytosol] + potassium [extracellular space]. potassium proton antiporter irreversible, encoded by SMU63_RS08345 or (SMU63_RS08350 or SMU63_RS04620 or SMU63_RS04615).
- ATP [cytosol] + H2O [cytosol] + magnesium [extracellular space] => ADP [cytosol] + H+ [cytosol] + magnesium [cytosol] + phosphate [cytosol]. magnesium transport via ABC system (EC 3.6.3.2), no gene assigned.
- magnesium [cytosol] <=> magnesium [extracellular space]. magnesium transport in/out via permease (no H+), encoded by I6L88_RS00540 or SMU63_RS01490.

Genes: SMU63_RS00625, 857132.3.418_58.peg, SMU63_RS03965, SMU63_RS03955, SMU63_RS03960, SMU63_RS03945, SMU63_RS04060, SMU63_RS05170, SMU63_RS05175, SMU63_RS05165, SMU63_RS04580, SMU63_RS05155, 857132.3.1139_30.peg, SMU63_RS08845, SMU63_RS08840, SMU63_RS05395, SMU63_RS03565, SMU63_RS08060, SMU63_RS08070, SMU63_RS08050, SMU63_RS07825, SMU63_RS07820, SMU63_RS07830, SMU63_RS07815, I6L88_RS04290, SMU63_RS01490, 857132.3.29_19.peg, 857132.3.30_20.peg, 857132.3.72_19.peg, SMU63_RS09400, 857132.3.553_25.peg, 857132.3.554_24.peg, 857132.3.555_23.peg, 857132.3.556_22.peg, WP_002263563.1, SMU63_RS00385, SMU63_RS01135, SMU63_RS01130, 857132.3.1724_25.peg, 857132.3.794_27.peg, 857132.3.795_27.peg, 857132.3.796_26.peg, SMU63_RS02630, SMU63_RS03515, 857132.3.1062_25.peg, SMU63_RS08680, SMU63_RS08685, 857132.3.1346_16.peg, 857132.3.1298.peg, 857132.3.177_24.peg, 857132.3.178_25.peg, 857132.3.179_26.peg, 857132.3.180_23.peg, 857132.3.181_22.peg, SMU63_RS08345, SMU63_RS08350, SMU63_RS04620, SMU63_RS04615, SMU63_RS03060, SMU63_RS03065, 857132.3.1140_28.peg, SMU63_RS04590, SMU63_RS04585, SMU63_RS04390, SMU63_RS04380, SMU63_RS04385, SMU63_RS00480, SMU63_RS09060, SMU63_RS09075, 857132.3.63_28.peg, 857132.3.65_26.peg, 857132.3.68_24.peg, 857132.3.71_25.peg, I6L88_RS00540, SMU63_RS06410, SMU63_RS06420, SMU63_RS09210, SMU63_RS09215, SMU63_RS09220, SMU63_RS06010, 857132.3.454.peg, 857132.3.1072_8.peg, SMU63_RS06620, SMU63_RS06615, SMU63_RS06630, SMU63_RS06635, SMU63_RS06625, 857132.3.130.peg, SMU63_RS04085, SMU63_RS04075, SMU63_RS04070, SMU63_RS04080, 857132.3.1081_17.peg, SMU63_RS08375, 857132.3.211.peg, SMU63_RS02070, SMU63_RS02075, SMU63_RS02080, SMU63_RS01545, 857132.3.421.peg, SMU63_RS03485, SMU63_RS02700, I6L88_RS04970, SMU63_RS01265, SMU63_RS09380, SMU63_RS01260, SMU63_RS01760, SMU63_RS01755

Subsystem: Transport, extracellular